AGORA2 Lactobacillus plantarum subsp plantarum NC8: Selenoamino acid metabolism
Organism: Lactobacillus plantarum subsp plantarum NC8
4 reactions and 7 genes.
Reactions are grouped by the subsystem they have in other AGORA2 strains.

1. Cystathionine Gamma-Lyase, EC 4.4.1.1
   H2O + selenomethionine <=> 2-Oxobutanoate + Methaneselenol + Ammonium  (cytoplasm)
   Genes: 1036177.3.823.peg
   KEGG R04770

2. Se-Adenosylselenohomocysteine Hydrolase, EC 3.3.1.1
   H2O + Se-Adenosylselenohomocysteine => Adenosine + Selenohomocysteine  (cytoplasm)
   Genes: NC8_RS09760 or C7M33_RS02085 [WP_003642674.1]
   MetaNetX MNXR4794

3. Selanocystathionine Beta-Synthase, EC 4.2.1.22
   Selenohomocysteine + L-serine => H2O + Selenocystathionine  (cytoplasm)
   Genes: WP_003641836.1 or NC8_RS03960
   MetaNetX MNXR4803

4. selenocysteine synthase, EC 2.9.1.1
   Selenophosphate + L-Seryl-tRNA(Sec) => H+ + phosphate + L-Selenocysteinyl-tRNA(Sec)  (cytoplasm)
   Genes: NC8_RS06310 or C7M33_RS09525 [WP_003641051.1]